AGORA2 Actinomyces sp ICM39: Glutamate metabolism
Organism: Actinomyces sp ICM39
6 reactions and 7 genes.

reaction | equation | compartment | EC | gene rule | PMID
GLUR: glutamate racemase | D-Glutamate ⇌ L-glutamate | cytosol | 5.1.1.3 | HMPREF1137_RS06530 | -
GLNS: Glutamine Synthetase | ATP + L-glutamate + Ammonium → ADP + L-glutamine + H+ + phosphate | cytosol | 6.3.1.2 | HMPREF1137_RS09630 or HMPREF1137_RS07130 or HMPREF1137_RS02460 | -
GLUN: glutaminase | L-glutamine + H2O → L-glutamate + Ammonium | cytosol | 1.4.1.13, 1.4.7.1, 3.5.1.2, 3.5.1.38, 4.3.3.6, 6.3.4.2, 6.3.5.2, 6.3.5.4, 6.3.5.5 | HMPREF1137_RS06730 | -
GLUDy: glutamate dehydrogenase (NADP) | L-glutamate + H2O + NADP+ ⇌ 2-Oxoglutarate + H+ + NADPH + Ammonium | cytosol | 1.4.1.4 | HMPREF1137_RS02240 | -
P5CD: 1-pyrroline-5-carboxylate dehydrogenase | 1-Pyrroline-5-carboxylate + 2 H2O + NAD+ → L-glutamate + H+ + NADH | cytosol | 1.5.1.12 | HMPREF1137_RS00775 | -
PUTA3: 1-pyrroline-5-carboxylate dehydrogenase | L-Glutamate 5-semialdehyde + H2O + NAD+ → L-glutamate + 2 H+ + NADH | cytosol | 1.5.1.12 | HMPREF1137_RS00775 | -